Path2Models BMID000000140923: Aminoacyl-tRNA biosynthesis
Organism: Mycobacterium tuberculosis (strain ATCC 25177 / H37Ra)
25 reactions and 48 genes.
The model assigns no subsystems; reactions are grouped by the KEGG pathway of their KEGG reaction, so a group may be only a fragment of its pathway. Arrows are two-way because the pipeline did not curate directions.

- (6S)-5,6,7,8-tetrahydrofolate + N-formylmethionyl-tRNA(fMet) <=> 10-formyltetrahydrofolate(2-) + Met-tRNA(Met) in the intracellular. 10-Formyltetrahydrofolate:L-methionyl-tRNA N-formyltransferase (EC 2.1.2.9), encoded by MRA_1415.
- H(+) + diphosphate(3-) + AMP + Met-tRNA(Met) <=> ATP + L-methionine zwitterion + tRNA(Met) in the intracellular. L-Methionine:tRNAMet ligase (AMP-forming) (EC 6.1.1.10), encoded by MRA_1016 or MetaCyc_GJ8N_1047_MONOMER.
- H(+) + ATP + L-cysteine zwitterion + tRNA(Cys) <=> diphosphate(3-) + AMP + L-cysteinyl-tRNA(Cys) in the intracellular. L-Cysteine:tRNA(Cys) ligase (AMP-forming) (EC 6.1.1.16), encoded by MRA_3619 or MetaCyc_GJ8N_2212_MONOMER or MetaCyc_GJ8N_3730_MONOMER.
- ATP + L-glutamate + tRNA(Glu) <=> diphosphate(3-) + AMP + L-glutamyl-tRNA(Glu) in the intracellular. L-glutamate:tRNA(Glu) ligase (AMP-forming) (EC 6.1.1.17, 6.1.1.24), encoded by MRA_3021 or MetaCyc_GJ8N_3125_MONOMER.
- H2O + ATP + L-glutamine zwitterion + L-glutamyl-tRNA(Glu) <=> 2 H(+) + ADP + L-glutamate + Gln-tRNA(Gln) + phosphate in the intracellular. Glu-tRNA(Gln):L-glutamine amido-ligase(ADP-forming) (EC 6.3.5.7), encoded by MRA_3039 or MRA_3041 or MRA_3042 or MetaCyc_GJ8N_3143_MONOMER or MetaCyc_GJ8N_3145_MONOMER or MetaCyc_GJ8N_3146_MONOMER.
- H(+) + diphosphate(3-) + AMP + Gln-tRNA(Gln) <=> ATP + L-glutamine zwitterion + tRNA(Gln) in the intracellular. L-Glutamine:tRNA(Gln) ligase (AMP-forming) (EC 6.1.1.18), no gene assigned.
- H2O + ATP + L-glutamine zwitterion + L-aspartyl-tRNA(Asn) <=> 2 H(+) + ADP + L-glutamate + Asn-tRNA(Asn) + phosphate in the intracellular. Asp-tRNA(Asn):L-glutamine amido-ligase (ADP-forming) (EC 6.3.5.6), encoded by MRA_3039 or MRA_3041 or MRA_3042.
- H(+) + diphosphate(3-) + AMP + Asn-tRNA(Asn) <=> L-asparagine zwitterion + ATP + tRNA(Asn) in the intracellular. L-Asparagine:tRNA(Asn) ligase (AMP-forming) (EC 6.1.1.22), no gene assigned.
- H(+) + ATP + tRNA(Gln) + L-glutamate <=> diphosphate(3-) + AMP + L-glutamyl-tRNA(Glu) in the intracellular. L-Glutamate:tRNA(Gln) ligase (AMP-forming) (EC 6.1.1.24), encoded by MetaCyc_GJ8N_3125_MONOMER.
- H(+) + diphosphate(3-) + AMP + L-isoleucyl-tRNA(Ile) <=> L-isoleucine zwitterion + ATP + tRNA(Ile) in the intracellular. L-Isoleucine:tRNA(Ile) ligase (AMP-forming) (EC 6.1.1.5), encoded by MRA_1548 or MetaCyc_GJ8N_1597_MONOMER.
- H(+) + diphosphate(3-) + AMP + L-histidyl-tRNA(His) <=> L-histidine zwitterion + ATP + tRNA(His) in the intracellular. L-Histidine:tRNA(His) ligase (AMP-forming) (EC 6.1.1.21), encoded by MRA_2609 or MetaCyc_GJ8N_2696_MONOMER.
- H(+) + diphosphate(3-) + AMP + L-phenylalanyl-tRNA(Phe) <=> ATP + tRNA(Phe) + L-phenylalanine in the intracellular. L-Phenylalanine:tRNA(Ala) ligase (AMP-forming) (EC 6.1.1.20), encoded by MRA_1660 or MRA_1661 or MetaCyc_GJ8N_1711_MONOMER or MetaCyc_GJ8N_1712_MONOMER.
- 2 H(+) + diphosphate(3-) + AMP + Arg-tRNA(Arg) <=> ATP + L-argininium(1+) + tRNA(Arg) in the intracellular. L-Arginine:tRNA(Arg) ligase (AMP-forming) (EC 6.1.1.19), encoded by MRA_1300 or MetaCyc_GJ8N_1341_MONOMER.
- H(+) + diphosphate(3-) + AMP + glycyl-tRNA(Gly) <=> glycine + ATP + tRNA(Gly) in the intracellular. glycine:tRNA(Gly) ligase (AMP-forming) (EC 6.1.1.14), encoded by MRA_2381 or MetaCyc_GJ8N_2461_MONOMER.
- ATP + L-aspartate(1-) + tRNA(Asp) <=> diphosphate(3-) + AMP + L-aspartyl-tRNA(Asn) in the intracellular. L-Aspartate:tRNA(Asp) ligase (AMP-forming) (EC 6.1.1.12, 6.1.1.23), encoded by MRA_2601 or MetaCyc_GJ8N_2688_MONOMER.
- H(+) + diphosphate(3-) + AMP + L-seryl-tRNA(Ser) <=> ATP + L-serine + tRNA(Ser) in the intracellular. L-Serine:tRNA(Ser) ligase (AMP-forming) (EC 6.1.1.11), encoded by MRA_3874 or MetaCyc_GJ8N_3995_MONOMER.
- H(+) + ATP + L-serine + tRNA(Sec) <=> diphosphate(3-) + AMP + L-seryl-tRNA(Sec) in the intracellular. L-serine:tRNASec ligase (AMP-forming) (EC 6.1.1.11), encoded by MRA_3874 or MetaCyc_GJ8N_3995_MONOMER.
- H(+) + diphosphate(3-) + AMP + L-valyl-tRNA(Val) <=> L-valine zwitterion + ATP + tRNA(Val) in the intracellular. L-Valine:tRNAVal ligase (AMP-forming) (EC 6.1.1.9), encoded by MRA_2474 or MetaCyc_GJ8N_2555_MONOMER.
- H(+) + diphosphate(3-) + AMP + Ala-tRNA(Ala) <=> ATP + L-alanine zwitterion + tRNA(Ala) in the intracellular. L-Alanine:tRNA(Ala) ligase (AMP-forming) (EC 6.1.1.7), encoded by MRA_2584 or MetaCyc_GJ8N_2671_MONOMER.
- H(+) + ATP + L-lysinium(1+) + MNXM95609 <=> diphosphate(3-) + AMP + L-lysyl-tRNA(Lys) in the intracellular. L-Lysine:tRNALys ligase (AMP-forming) (EC 6.1.1.6), encoded by MRA_1651 or MRA_3638 or MetaCyc_GJ8N_1702_MONOMER or MetaCyc_GJ8N_3749_MONOMER.
- H(+) + diphosphate(3-) + AMP + Leu-tRNA(Leu) <=> L-leucine zwitterion + ATP + tRNA(Leu) in the intracellular. L-Leucine:tRNA(Leu) ligase (AMP-forming) (EC 6.1.1.4), encoded by MRA_0044 or MetaCyc_GJ8N_47_MONOMER.
- H(+) + diphosphate(3-) + AMP + L-threonyl-tRNA(Thr) <=> L-threonine zwitterion + ATP + tRNA(Thr) in the intracellular. L-Threonine:tRNA(Thr) ligase (AMP-forming) (EC 6.1.1.3), encoded by MRA_2642 or MetaCyc_GJ8N_2731_MONOMER.
- H(+) + diphosphate(3-) + AMP + L-tryptophyl-tRNA(Trp) <=> ATP + tRNA(Trp) + L-tryptophan zwitterion in the intracellular. L-Tryptophan -tRNA(Trp) ligase (AMP-forming) (EC 6.1.1.2), encoded by MRA_3378 or MetaCyc_GJ8N_3486_MONOMER.
- H(+) + diphosphate(3-) + AMP + L-tyrosyl-tRNA(Tyr) <=> ATP + L-tyrosine zwitterion + tRNA(Tyr) in the intracellular. L-Tyrosine:tRNA(Tyr) ligase (AMP-forming) (EC 6.1.1.1), encoded by MRA_1699 or MetaCyc_GJ8N_1752_MONOMER.
- H(+) + diphosphate(3-) + AMP + L-prolyl-tRNA(Pro) <=> L-proline + ATP + tRNA(Pro) in the intracellular. L-proline:tRNA(Pro) ligase (AMP-forming) (EC 6.1.1.15), encoded by MRA_2868 or MetaCyc_GJ8N_2967_MONOMER.